AGORA 1.03 Ruminococcus albus 7 = DSM 20455: Fructose and mannose metabolism
Organism: Ruminococcus albus 7 = DSM 20455
10 reactions and 11 genes.

- D-Fructose 1-phosphate ⇌ Dihydroxyacetone phosphate + D-Glyceraldehyde in the cytosol. D-Fructose 1-Phosphate D-Glyceraldehyde-3-Phosphate-Lyase (EC 4.1.2.13), encoded by g.242552.CDS.1684.
- ATP + D-Glyceraldehyde → ADP + Glyceraldehyde 3-phosphate + proton in the cytosol. Triokinase (EC 2.7.1.28), encoded by g.242552.CDS.2917 or g.242552.CDS.477.
- ATP + L-fucose → ADP + L-Fucose 1-phosphate + proton in the cytosol. Fucokinase (EC 2.7.1.52), encoded by g.242552.CDS.2299.
- ATP + D-Mannose → ADP + proton + D-Mannose 6-phosphate in the cytosol. Hexokinase (D-Mannose:ATP) (EC 2.7.1.1, 2.7.1.7), no gene assigned.
- D-Mannose 6-phosphate ⇌ D-Fructose 6-phosphate in the cytosol. Mannose-6-Phosphate Isomerase (EC 5.3.1.8), encoded by g.242552.CDS.3375.
- D-Mannitol 1-phosphate + Nicotinamide adenine dinucleotide ⇌ D-Fructose 6-phosphate + proton + Nicotinamide adenine dinucleotide - reduced in the cytosol. mannitol-1-phosphate 5-dehydrogenase (EC 1.1.1.17), encoded by (g.242552.CDS.2959 or g.242552.CDS.3616) or (g.242552.CDS.2959 or g.242552.CDS.3616).
- D-Mannose 1-phosphate ⇌ D-Mannose 6-phosphate in the cytosol. Phosphomannomutase (EC 5.4.2.8), encoded by g.242552.CDS.391.
- GDP + proton + D-Mannose 1-phosphate → GDP-alpha-D-mannose(2-) + hydrogenphosphate in the cytosol. Mannose-1-Phosphate Guanylyltransferase (GDP) (EC 2.7.7.22), encoded by g.242552.CDS.263 or g.242552.CDS.263.
- D-glucose ⇌ D-Fructose in the cytosol. xylose isomerase (EC 5.3.1.5), encoded by g.242552.CDS.2202.
- ATP + D-Fructose → ADP + D-Fructose 6-phosphate + proton in the cytosol. Hexokinase (D-Fructose:ATP) (EC 2.7.1.1, 2.7.1.4), encoded by g.242552.CDS.2468.